Riboflavin metabolism in an organism or community that the file does not name
Subsystem of ModelinRefCondition_pgp183_6_9_12_c (bgoli/cbmpy-dev), a genome-scale metabolic model of an organism or community that the file does not name. It holds 3 reactions.
The model file names no subsystems; reactions are grouped by the subsystem or pathway that their identifiers have in BiGG, VMH, KEGG or MetaCyc, so a group may be only a fragment of its pathway.

1. acid phosphatase (FMN), EC 3.1.3.102, 3.1.3.2
   H2O + FMN => Phosphate + Riboflavin  (cytosol)

2. GTP cyclohydrolase II
   3 H2O + GTP => 2 H+ + Diphosphate + Formate + 2,5-Diamino-6-hydroxy-4-(5'-phosphoribosylamino)-pyrimidine  (cytosol)

3. diaminohydroxyphosphoribosylaminopyrimidine deaminase
   H+ + H2O + 2,5-Diamino-6-hydroxy-4-(5'-phosphoribosylamino)-pyrimidine => Ammonium + 5-Amino-6-(5'-phosphoribosylamino)uracil  (cytosol)